2702.107 (emmamglass/Gardnerella_Pangenome): Amino sugar and nucleotide sugar metabolism
Organism: Gardnerella vaginalis
14 reactions and 14 genes.
The model file names no subsystems; reactions are grouped by the subsystem or pathway that their identifiers have in BiGG, VMH, KEGG or MetaCyc, so a group may be only a fragment of its pathway.
Identifiers like gvh:HMPREF9231_0227 are KEGG genes, often of other species, which seem to stand in for this genome's matching genes.

- NADP + UDP-MurNAc ⇌ NADPH + UDP-N-acetylglucosamine enolpyruvate + H+ in the cytosol. UDP-N-acetylmuramate:NADP+ oxidoreductase (EC 1.1.1.158, 1.3.1.98), encoded by gvh:HMPREF9231_0227.
- NAD + UDP-MurNAc ⇌ NADH + H+ + UDP-N-acetylglucosamine enolpyruvate in the cytosol. UDP-N-acetylmuramate:NADP+ oxidoreductase (EC 1.1.1.158, 1.3.1.98), encoded by gvh:HMPREF9231_0227.
- Undecaprenylphosphate + UDP-L-Ara4FN + H+ ⇌ Undecaprenyl phosphate alpha-L-Ara4FN + UDP in the cytosol. Udp-4-Deoxy-4-Formamido-L-Arabinose:Undecaprenyl-Phosphate 4-Deoxy-4-Formamido-L-Arabinosyltransferase (EC 2.4.2.-, 2.7.8.30), encoded by pmai:CF386_10915.
- Chitobiose + H2O ⇌ 2 N-Acetyl-beta-D-glucosamine in the cytosol. chitobiose N-acetylglucosaminohydrolase (EC 3.2.1.52), encoded by air:NCTC12972_01135 or acel:acsn021_26320 or vig:BKP57_05100 or gdj:Gdia_1396.
- H2O ⇌ N-Acetyl-D-glucosaminide in the cytosol. [1,4-(N-Acetyl-beta-D-glucosaminyl)]n glycanohydrolase (EC 3.2.1.14), encoded by roc:HF520_08005.
- H2O → N-Acetyl-beta-D-glucosamine in the cytosol. [1,4-(N-Acetyl-beta-D-glucosaminyl)]n glycanohydrolase (EC 3.2.1.14), encoded by roc:HF520_08005.
- N-Acetyl-D-glucosamine1-phosphate + UTP ⇌ UDP-N-acetylglucosamine + PPi in the cytosol. Udp-N-Acetylglucosamine Diphosphorylase (EC 2.7.7.23), encoded by gvh:HMPREF9231_0599.
- UDP-N-acetylglucosamine + Phosphoenolpyruvate → UDP-N-acetylglucosamine enolpyruvate + Phosphate in the cytosol. Phosphoenolpyruvate:Udp-N-Acetyl-D-Glucosamine 1-Carboxyvinyl-Transferase (EC 2.5.1.7), encoded by gvh:HMPREF9231_1225.
- D-Glucosamine1-phosphate + Acetyl-CoA → CoA + H+ + N-Acetyl-D-glucosamine1-phosphate in the cytosol. Glucosamine-1-Phosphate N-Acetyltransferase (EC 2.3.1.157), encoded by gvh:HMPREF9231_0599.
- N-Acetyl-D-glucosamine 6-phosphate + H2O ⇌ Acetate + D-Glucosamine phosphate in the cytosol. N-Acetyl-D-glucosamine-6-phosphate amidohydrolase (EC 3.5.1.25), encoded by gvh:HMPREF9231_0061.
- H2O + D-Glucosamine phosphate ⇌ NH3 + 6-O-phosphonato-beta-D-fructofuranose in the cytosol. D-Glucosamine-6-Phosphate Aminohydrolase (Ketol Isomerizing) (EC 3.5.99.6), encoded by gvh:HMPREF9231_0060.
- D-Glucosamine phosphate ⇌ D-Glucosamine1-phosphate in the cytosol. Phosphoglucosamine Mutase (EC 5.4.2.10), encoded by gvg:HMPREF0421_20430.
- Acetyl-CoA + D-Glucosamine phosphate → CoA + H+ + N-Acetyl-D-glucosamine 6-phosphate in the cytosol. Glucosamine-Phosphate N-Acetyltransferase (EC 2.3.1.4), encoded by taa:NMY3_00921.
- N-Acetyl-D-glucosamine 6-phosphate ⇌ N-Acetylmannosamine 6-phosphate in the cytosol. N-Acetyl-D-glucosamine 6-phosphate 2-epimerase (EC 5.1.3.9), encoded by gvg:HMPREF0421_20175.

Genes: gvh:HMPREF9231_0227, pmai:CF386_10915, gvh:HMPREF9231_0599, gvh:HMPREF9231_0061, gvg:HMPREF0421_20175, air:NCTC12972_01135, acel:acsn021_26320, vig:BKP57_05100, gdj:Gdia_1396, gvh:HMPREF9231_0060, gvg:HMPREF0421_20430, taa:NMY3_00921, roc:HF520_08005, gvh:HMPREF9231_1225